One subsystem of Path2Models BMID000000141296, a genome-scale metabolic model of Pyrococcus abyssi (strain GE5 / Orsay): 2 reactions and 2 genes.
The model assigns no subsystems; reactions are grouped by the KEGG pathway of their KEGG reaction, so a group may be only a fragment of its pathway. Arrows are two-way because the pipeline did not curate directions.

1. Acetyl-CoA:acetyl-CoA C-acetyltransferase, EC 2.3.1.16, 2.3.1.9
   CoA + acetoacetyl-CoA(4-) <-> 2 acetyl-CoA(4-)  (intracellular)
   Genes: PAB0907

2. Indole-3-acetamide amidohydrolase, EC 3.5.1.4
   H2O + indole-3-acetamide <-> NH4(+) + indole-3-acetate  (intracellular)
   Genes: PAB0614

Subsystem: Tryptophan metabolism